Francisella tularensis subsp. novicida U112 (ModelSEED/ProjectNotebooks): Pentose phosphate pathway
Organism: Francisella tularensis subsp. novicida U112
10 reactions and 9 genes.
The model file names no subsystems; reactions are grouped by the subsystem or pathway that their identifiers have in BiGG, VMH, KEGG or MetaCyc, so a group may be only a fragment of its pathway.

1. ATP:D-ribose 5-phosphotransferase (rxn00772), EC 2.7.1.15
   D-Ribose + ATP <=> ribose-5-phosphate + ADP  (cytosol)
   Genes: peg_1733 or peg_1192

2. ATP:D-ribose-5-phosphate pyrophosphotransferase (rxn00770), EC 2.7.6.1
   ribose-5-phosphate + ATP <=> AMP + PRPP  (cytosol)
   Genes: peg_999

3. D-Ribose-5-phosphate ketol-isomerase (rxn00777), EC 5.3.1.6
   ribose-5-phosphate <=> D-Ribulose5-phosphate  (cytosol)
   Genes: peg_1172

4. D-Ribulose-5-phosphate 3-epimerase (rxn01116), EC 5.1.3.1
   D-Ribulose5-phosphate <=> D-Xylulose5-phosphate  (cytosol)
   Genes: peg_1203

5. Sedoheptulose-7-phosphate:D-glyceraldehyde-3-phosphate (rxn01200), EC 2.2.1.1
   Sedoheptulose7-phosphate + Glyceraldehyde3-phosphate <=> ribose-5-phosphate + D-Xylulose5-phosphate  (cytosol)
   Genes: peg_1309

6. D-Ribose 1,5-phosphomutase (rxn00778), EC 5.4.2.2, 5.4.2.7
   Ribose 1-phosphate <=> ribose-5-phosphate  (cytosol)
   Genes: peg_1567

7. 2-Deoxy-D-ribose 1-phosphate 1,5-phosphomutase (rxn01986), EC 5.4.2.7
   deoxyribose-1-phosphate <=> deoxyribose-5-phosphate  (cytosol)
   Genes: peg_1567

8. 2-Deoxy-D-ribose-5-phosphate acetaldehyde-lyase (rxn00784), EC 4.1.2.4
   deoxyribose-5-phosphate <=> Acetaldehyde + Glyceraldehyde3-phosphate  (cytosol)
   Genes: peg_1566

9. Sedoheptulose-7-phosphate:D-glyceraldehyde-3-phosphate (rxn01333), EC 2.2.1.2
   Sedoheptulose7-phosphate + Glyceraldehyde3-phosphate <=> D-Erythrose4-phosphate + D-fructose-6-phosphate  (cytosol)
   Genes: peg_775

10. Deoxyribokinase (rxn01987), EC 2.7.1.15
   deoxyribose-5-phosphate + ADP <=> Thyminose + ATP  (cytosol)
   Genes: peg_1733 or peg_1192

Genes: peg_1566, peg_999, peg_1733, peg_1192, peg_1172, peg_1567, peg_1309, peg_1203, peg_775